Bacterial secretion system - Rhizobium sp. C104
KEGG pathway rhic03070
Organism: Rhizobium sp. C104 (Prokaryotes > Bacteria > Alphaproteobacteria > Rhizobium)
Projected from a reference pathway through KEGG orthologs, so not all of it need apply to this organism.
Only part of this genome's gene assignments is listed here.
Class: Environmental Information Processing > Membrane transport

Genes:
* secE (MF410_10550): preprotein translocase subunit SecE [K03073]
* secG (MF410_07680): preprotein translocase subunit SecG [K03075]
* secY (MF410_10380): preprotein translocase subunit SecY [K03076]
* yajC (MF410_09390): preprotein translocase subunit YajC [K03210]
